One subsystem of SRR9275227.asm1 (Gibbons-Lab/2021_microbiome_course_data), a genome-scale metabolic model of an organism or community that the file does not name: 7 reactions and 12 genes.
The model file names no subsystems; reactions are grouped by the subsystem or pathway that their identifiers have in BiGG, VMH, KEGG or MetaCyc, so a group may be only a fragment of its pathway.

reaction | equation | compartment | EC | gene rule | PMID
Alanine racemase | L-Alanine ⇌ D-Alanine | cytosol | 5.1.1.1 | k141_19_78 or k141_39_5 | -
L-alanine transaminase | 2-Oxoglutarate + L-Alanine ⇌ L-Glutamate + Pyruvate | cytosol | 2.6.1.2 | k141_13_40 or k141_2_78 or k141_49_20 or k141_59_50 | -
Aspartate transaminase | 2-Oxoglutarate + L-Aspartate ⇌ L-Glutamate + Oxaloacetate | cytosol | 2.6.1.1 | k141_13_40 or k141_49_20 or k141_59_50 or k141_66_15 or k141_70_34 | -
L-asparaginase | L-Asparagine + H2O → L-Aspartate + Ammonium | cytosol | 3.5.1.1, 3.5.1.38, 3.5.5.4 | k141_38_186 or k141_45_106 | -
Asparagine synthase (glutamine-hydrolysing) | L-Aspartate + ATP + L-Glutamine + H2O → AMP + L-Asparagine + L-Glutamate + H+ + Diphosphate | cytosol | 6.3.5.4 | k141_45_106 | -
L-aspartate oxidase | L-Aspartate + H2O + O2 → Hydrogen peroxide + Ammonium + Oxaloacetate | cytosol | 1.4.3.16, 1.4.3.2 | k141_48_126 | -
L-aspartase | L-Aspartate → Fumarate + Ammonium | cytosol | 4.3.1.1 | k141_65_12 | -

Subsystem: Alanine and Aspartate Metabolism